AGORA2 Salmonella enterica subsp enterica serovar Agona str 66 F 99: Glycine, serine, alanine, and threonine metabolism
Organism: Salmonella enterica subsp enterica serovar Agona str 66 F 99
21 reactions and 36 genes.

- L-aspartate + ATP -> 4-Phospho-L-aspartate + ADP in the cytosol. aspartate kinase, irreversible, encoded by 1265634.3.1242.peg or 1265634.3.2907.peg or 1265634.3.3466.peg.
- L-Aspartate 4-semialdehyde + NADP+ + phosphate <-> 4-Phospho-L-aspartate + H+ + NADPH in the cytosol. aspartate-semialdehyde dehydrogenase (EC 1.2.1.11), encoded by 1265634.3.804_2.peg. MetaNetX MNXR832.
- Choline sulfate + H2O -> Choline + H+ + sulfate in the cytosol. Choline sulfate sulfohydrolase (EC 3.1.6.6), encoded by SA66_RS02540. MetaNetX MNXR1156.
- Choline + NAD+ -> betaine aldehyde + H+ + NADH in the cytosol. choline dehydrogenase (EC 1.1.1.-, 1.1.1.1), encoded by SA66_RS07905 or SA66_RS20760 or SA66_RS15530 or WP_000864936.1 or WP_000152567.1. Rhea 33054; KEGG R08557; MetaNetX MNXR96697.
- L-homoserine + NAD+ <-> L-Aspartate 4-semialdehyde + H+ + NADH in the cytosol. homoserine dehydrogenase (NADH) (EC 1.1.1.3), encoded by 1265634.3.2907_1.peg or 1265634.3.3466_1.peg. MetaNetX MNXR3044.
- L-homoserine + NADP+ <-> L-Aspartate 4-semialdehyde + H+ + NADPH in the cytosol. homoserine dehydrogenase (NADPH) (EC 1.1.1.3), encoded by 1265634.3.2907.peg or 1265634.3.3466.peg. MetaNetX MNXR3045.
- ATP + L-homoserine -> ADP + H+ + O-phosphonato-L-homoserine(2-) in the cytosol. homoserine kinase (EC 2.7.1.39), encoded by 1265634.3.3467_6.peg. Rhea 13988; KEGG R01771; MetaNetX MNXR100737.
- H2O + O-phosphonato-L-homoserine(2-) -> phosphate + L-threonine in the cytosol. Threonine Synthase (EC 4.2.3.1), encoded by 1265634.3.3468.peg. KEGG R01466; MetaNetX MNXR104846.
- L-threonine -> Acetaldehyde + Glycine in the cytosol. Threonine aldolase, encoded by 1265634.3.1567.peg.
- Glycine + H+ + Lipoylprotein -> S-Aminomethyldihydrolipoylprotein + CO2 in the cytosol. glycine-cleavage complex (EC 1.4.4.2), encoded by SA66_RS01900. MetaNetX MNXR55549.
- S-Aminomethyldihydrolipoylprotein + 5,6,7,8-Tetrahydrofolate -> Dihydrolipolprotein + 5,10-Methylenetetrahydrofolate + Ammonium in the cytosol. glycine cleavage complex (EC 2.1.2.10), encoded by (SA66_RS01910 and SA66_RS01905) or (SA66_RS12345 or WP_001028589.1). MetaNetX MNXR82977.
- Dihydrolipolprotein + NAD+ -> H+ + Lipoylprotein + NADH in the cytosol. glycine-cleavage complex (EC 1.8.1.4), encoded by (SA66_RS01900 and SA66_RS01905) or (SA66_RS01905 and unknown genes or WP_000972961.1. MetaNetX MNXR2572.
- L-serine + 5,6,7,8-Tetrahydrofolate <-> Glycine + H2O + 5,10-Methylenetetrahydrofolate in the cytosol. Glycine Hydroxymethyltransferase, Reversible (EC 2.1.2.1), encoded by 1265634.3.1795.peg. Rhea 15484; KEGG R00945; MetaNetX MNXR100142.
- Acetyl-CoA + Glycine -> L-2-amino-3-oxobutanoic acid + CoA in the cytosol. glycine C-acetyltransferase irreversible, encoded by 1265634.3.3816_4.peg.
- NAD+ + L-threonine -> L-2-amino-3-oxobutanoic acid + H+ + NADH in the cytosol. L-threonine dehydrogenase (EC 1.1.1.103), encoded by 1265634.3.3815.peg. MetaNetX MNXR69968.
- L-threonine -> 2-Oxobutanoate + Ammonium in the cytosol. L-Threonine Deaminase (EC 4.3.1.19), encoded by 1265634.3.3081_2.peg or 1265634.3.4635_3.peg. KEGG R00996; MetaNetX MNXR104714.
- H2O + H+ + O-Carbamoyl-L-serine <-> CO2 + 2 Ammonium + Pyruvate in the cytosol. O-carbamoyl-L-serine ammonia-lyase (decarboxylating; pyruvate-forming), encoded by WP_000626384.1 or WP_000624277.1 or WP_010835581.1.
- 3-Phospho-D-glycerate + NAD+ <-> 3-phosphonatooxypyruvate(3-) + H+ + NADH in the cytosol. 3-Phospho-D-glycerateNAD+ 2-oxidoreductase (EC 1.1.1.95), encoded by 1265634.3.397.peg. MetaNetX MNXR4184.
- 3-phosphonatooxypyruvate(3-) + L-glutamate -> 2-Oxoglutarate + O-Phospho-L-serine in the cytosol. Phosphoserine Transaminase (EC 2.6.1.52), encoded by 1265634.3.2257_2.peg. Rhea 14332; KEGG R04173; MetaNetX MNXR103225.
- H2O + O-Phospho-L-serine -> phosphate + L-serine in the cytosol. Phosphoserine Phosphatase (L-Serine) (EC 3.1.3.3), encoded by 1265634.3.3443_4.peg or 1265634.3.3444_4.peg or 1265634.3.3770_4.peg. Rhea 21211; KEGG R00582; MetaNetX MNXR103260.
- D-serine -> Ammonium + Pyruvate in the cytosol. d_Serine deaminase (EC 4.3.1.18), encoded by WP_000427987.1 or SA66_RS16155. MetaNetX MNXR84189.